Fatty acid elongation in Filifactor alocis (strain ATCC 35896 / D40 B5)
Subsystem of Path2Models BMID000000140685, a genome-scale metabolic model of Filifactor alocis (strain ATCC 35896 / D40 B5). It holds 1 reaction and 1 gene.
The model assigns no subsystems; reactions are grouped by the KEGG pathway of their KEGG reaction, so a group may be only a fragment of its pathway. Arrows are two-way because the pipeline did not curate directions.

- CoA + 3-oxohexanoyl-CoA <-> acetyl-CoA(4-) + butanoyl-CoA in the intracellular. butanoyl-CoA:acetyl-CoA C-butanoyltransferase (EC 2.3.1.155, 2.3.1.16, 2.3.1.9), encoded by HMPREF0389_RS06035 [HMPREF0389_00745].